Fatty Acid Metabolism in an organism or community that the file does not name
Subsystem of SRR9274967.asm1 (Gibbons-Lab/2021_microbiome_course_data), a genome-scale metabolic model of an organism or community that the file does not name. It holds 65 reactions and 12 genes.
The model file names no subsystems; reactions are grouped by the subsystem or pathway that their identifiers have in BiGG, VMH, KEGG or MetaCyc, so a group may be only a fragment of its pathway.

reaction | equation | compartment | EC | gene rule | PMID
3 hydroxyacyl CoA dehydratase  3 hydroxyheptanoyl CoA | H2O + Hep 2 enoyl CoA ⇌ 3 Hydroxyheptanoyl CoA | cytosol | - | k141_16_70 | -
3 hydroxyacyl CoA dehydrogenase   3 oxoheptaryl CoA | 3 Hydroxyheptanoyl CoA + NAD+ → 3 oxoheptanoyl CoA + H+ + NADH | cytosol | - | k141_16_70 | -
3 hydroxyacyl CoA dehydratase  3 hydroxynonanoyl CoA | H2O + Nona 2 enoyl CoA ⇌ 3 Hydroxynonanoyl CoA | cytosol | - | k141_16_70 | -
3 hydroxyacyl CoA dehydrogenase  3 oxononaryl CoA | 3 Hydroxynonanoyl CoA + NAD+ → 3 Oxononanoyl CoA + H+ + NADH | cytosol | - | k141_16_70 | -
3 hydroxyacyl CoA dehydratase  3 hydroxyphenyldecanoyl CoA | H2O + Phenyl deca 2 enoyl CoA ⇌ 3 Hydroxyphenyldecanoyl CoA | cytosol | - | k141_16_70 | -
3 hydroxyacyl CoA dehydrogenase  3 oxophenydecanoyl CoA | 3 Hydroxyphenyldecanoyl CoA + NAD+ → 3 Oxophenyldecanoyl CoA + H+ + NADH | cytosol | - | k141_16_70 | -
3 hydroxyacyl CoA dehydratase  3 hydroxyphenylnonanoyl CoA | H2O + Phenyl nona 2 enoyl CoA ⇌ 3 Hydroxyphenylnonanoyl CoA | cytosol | - | k141_16_70 | -
3 hydroxyacyl CoA dehydrogenase  3 oxophenynonanoyl CoA | 3 Hydroxyphenylnonanoyl CoA + NAD+ → 3 Oxophenylnonanoyl CoA + H+ + NADH | cytosol | - | k141_16_70 | -
3 hydroxyacyl CoA dehydratase  3 hydroxyphenyloctanoyl CoA | H2O + Phenyl octa 2 enoyl CoA ⇌ 3 Hydroxyphenyloctanoyl CoA | cytosol | - | k141_16_70 | -
3 hydroxyacyl CoA dehydrogenase  3 oxophenyoctanoyl CoA | 3 Hydroxyphenyloctanoyl CoA + NAD+ → 3 Oxophenyloctanoyl CoA + H+ + NADH | cytosol | - | k141_16_70 | -
3 hydroxyacyl CoA dehydratase  3 hydroxyphenylheptanoyl CoA | H2O + Phenyl hepta 2 enoyl CoA ⇌ 3 Hydroxyphenylheptanoyl CoA | cytosol | - | k141_16_70 | -
3 hydroxyacyl CoA dehydrogenase  3 oxophenyheptanoyl CoA | 3 Hydroxyphenylheptanoyl CoA + NAD+ → 3 Oxophenylheptanoyl CoA + H+ + NADH | cytosol | - | k141_16_70 | -
3 hydroxyacyl CoA dehydratase  3 hydroxyphenylhexanoyl CoA | H2O + Phenyl hexa 2 enoyl CoA ⇌ 3 Hydroxyphenylhexanoyl CoA | cytosol | - | k141_16_70 | -
3 hydroxyacyl CoA dehydrogenase  3 oxophenyhexanoyl CoA | 3 Hydroxyphenylhexanoyl CoA + NAD+ → 3 Oxophenylhexanoyl CoA + H+ + NADH | cytosol | - | k141_16_70 | -
3 hydroxyacyl CoA dehydratase  3 hydroxyphenylpentanoyl CoA | H2O + Phenyl pent 2 enoyl CoA ⇌ 3 Hydroxyphenylpentanoyl CoA | cytosol | - | k141_16_70 | -
3 hydroxyacyl CoA dehydrogenase  3 oxophenypentanoyl CoA | 3 Hydroxyphenylpentanoyl CoA + NAD+ → 3 Oxophenylpentanoyl CoA + H+ + NADH | cytosol | - | k141_16_70 | -
3 hydroxyacyl CoA dehydratase  3 hydroxyphenylbutyryl CoA | H2O + 4 Phenyl but 2 enoyl CoA ⇌ 3 Hydroxyphenylbutanoyl CoA | cytosol | - | k141_16_70 | -
3 hydroxyacyl CoA dehydrogenase  3 oxophenybutyryl CoA | 3 Hydroxyphenylbutanoyl CoA + NAD+ → 3 Oxophenylbutanoyl CoA + H+ + NADH | cytosol | - | k141_16_70 | -
3 hydroxyacyl CoA dehydratase  3 hydroxy 6 acetylthiohexanoyl CoA | 6 acetylthiohex 2 enoyl CoA + H2O ⇌ 3 Hydroxy 6 acetylthiohexanoyl CoA | cytosol | - | k141_16_70 | -
3 hydroxyacyl CoA dehydrogenase  3 oxo 6acetylthiohexanoyl CoA | 3 Hydroxy 6 acetylthiohexanoyl CoA + NAD+ → 3 Oxo 6 acetylthiohexanoyl CoA + H+ + NADH | cytosol | - | k141_16_70 | -
3 hydroxyacyl CoA dehydratase  3 hydroxy  7Z  tetradecenyl CoA | S 3 hydroxy 7Z tetradecenyl CoA ⇌ H2O + Trans cis tetradeca 2 7 dienoyl CoA | cytosol | - | k141_16_70 | -
Acyl CoA dehydrogenase  cis tetradec 7 enoyl CoA | FAD + Tetradecenoyl-CoA (n-C14:1CoA) ⇌ FADH2 + Trans cis tetradeca 2 7 dienoyl CoA | cytosol | - | - | -
3 hydroxyacyl CoA dehydratase  3 hydroxy  5Z  dodedecenyl CoA | S 3 hydroxy 5Z dodedecenyl CoA ⇌ Trans cis dodedeca 2 5 dienoyl CoA + H2O | cytosol | - | k141_16_70 | -
Acyl CoA dehydrogenase  cis dodedec 5 enoyl CoA  C121d5 | Cis dodedec 5 enoyl CoA + FAD + H+ ⇌ Trans cis dodedeca 2 5 dienoyl CoA + FADH2 | cytosol | - | - | -
3 hydroxyacyl CoA dehydratase  3 hydroxy  5Z  tetradecenyl CoA | 3-hydroxy-(5Z)-dodecenoyl-CoA ⇌ H2O + Trans cis tetradeca 2 5 dienoyl CoA | cytosol | - | k141_16_70 | -
3 hydroxyacyl CoA dehydratase  3 hydroxy  5Z 8Z  tetradec dienyl CoA | S 3 hydroxy 5Z 8Z tetradecedienyl CoA ⇌ H2O + Trans cis cis tetradec 2 5 8 trienoyl CoA | cytosol | - | k141_16_70 | -
3 hydroxyacyl CoA dehydratase  3 hydroxy  6Z  dodedecenyl CoA | S 3 hydroxy 6Z dodedecenyl CoA ⇌ Trans cis dodedec 2 6 dienoyl CoA + H2O | cytosol | - | k141_16_70 | -
3 hydroxyacyl CoA dehydratase  3 hydroxy  4Z  decenyl CoA | 3 Hydroxy 4Z decenoyl CoA ⇌ 2 trans 4 cis decadienoyl CoA + H2O | cytosol | - | k141_16_70 | -
2 4 dienoyl CoA reductase | 2 trans 4 cis decadienoyl CoA + H+ + NADPH → Trans-Dec-2-enoyl-CoA + NADP+ | cytosol | - | k141_49_12 | -
Acyl CoA dehydrogenase  4 cis decenoyl CoA | 4 cis decenoyl CoA + FAD + 2 H+ ⇌ 2 trans 4 cis decadienoyl CoA + FADH2 | cytosol | - | - | -
Linoleoyl-CoA hydrolase (18:2(9Z,12Z)) | H2O + Linoleic coenzyme A → CoA + H+ + Linoleic acid (all cis C18:2) n-6 | cytosol | 3.1.2.2 | k141_45_37 | -
Fatty acid  CoA ligase  tetradecenoate | ATP + CoA + Tetradecenoate (n-C14:1) → AMP + Diphosphate + Tetradecenoyl-CoA (n-C14:1CoA) | cytosol | 6.2.1.3 | k141_19_38 or k141_2_62 or k141_3_234 or k141_46_35 or k141_56_77 | -
3 hydroxyacyl CoA dehydrogenase  3 oxo  7Z  tetradecenyl CoA | S 3 hydroxy 7Z tetradecenyl CoA + NAD+ → 3 oxo 7Z tetradecenyl CoA + H+ + NADH | cytosol | - | k141_16_70 | -
Acetyl CoA C acyltransferase  cis dodedec 5 enoyl CoA  C121d5 | 3 oxo 7Z tetradecenyl CoA + CoA → Acetyl-CoA + Cis dodedec 5 enoyl CoA | cytosol | - | - | -
Fatty acid synthase  n C80   lumped reaction | Acetyl-CoA + 8 H+ + 3 Malonyl CoA + 6 NADPH → 3 CO2 + 4 CoA + 2 H2O + 6 NADP+ + Octanoate (n-C8:0) | cytosol | 2.3.1.85 | k141_51_6 or (k141_20_43 and k141_51_6) | -
Fatty acid synthase  n C100 | 3 H+ + Malonyl CoA + 2 NADPH + Octanoate (n-C8:0) → CO2 + CoA + Decanoate (n-C10:0) + H2O + 2 NADP+ | cytosol | 2.3.1.85 | k141_51_6 or (k141_20_43 and k141_51_6) | -
Fatty acid synthase  n C120 | Decanoate (n-C10:0) + 3 H+ + Malonyl CoA + 2 NADPH → CO2 + CoA + Dodecanoate (n-C12:0) + H2O + 2 NADP+ | cytosol | 2.3.1.85 | k141_51_6 or (k141_20_43 and k141_51_6) | -
Fatty acid synthase  n C140 | Dodecanoate (n-C12:0) + 3 H+ + Malonyl CoA + 2 NADPH → CO2 + CoA + H2O + 2 NADP+ + Tetradecanoate (n-C14:0) | cytosol | 2.3.1.85 | k141_51_6 or (k141_20_43 and k141_51_6) | -
Fatty acid oxidation (tetradecanoate) | ATP + 7 CoA + 6 FAD + 6 H2O + 6 NAD+ + Tetradecanoate (n-C14:0) → 7 Acetyl-CoA + AMP + 6 FADH2 + 6 H+ + 6 NADH + Diphosphate | cytosol | - | k141_16_70 | -
Fatty acid synthase  n C160 | 3 H+ + Malonyl CoA + 2 NADPH + Tetradecanoate (n-C14:0) → CO2 + CoA + H2O + Hexadecanoate (n-C16:0) + 2 NADP+ | cytosol | 2.3.1.85 | k141_51_6 or (k141_20_43 and k141_51_6) | -
Fatty acid oxidation (n-C16:0) | ATP + 8 CoA + 7 FAD + 7 H2O + Hexadecanoate (n-C16:0) + 7 NAD+ → 8 Acetyl-CoA + AMP + 7 FADH2 + 7 H+ + 7 NADH + Diphosphate | cytosol | - | k141_16_70 | -
Fatty acid synthase  n C180 | 3 H+ + Hexadecanoate (n-C16:0) + Malonyl CoA + 2 NADPH → CO2 + CoA + H2O + 2 NADP+ + Octadecanoate (n-C18:0) | cytosol | 2.3.1.85 | k141_51_6 or (k141_20_43 and k141_51_6) | -
Fatty acid oxidation (octadecanoate) | ATP + 9 CoA + 8 FAD + 8 H2O + 8 NAD+ + Octadecanoate (n-C18:0) → 9 Acetyl-CoA + AMP + 8 FADH2 + 8 H+ + 8 NADH + Diphosphate | cytosol | - | k141_16_70 | -
Fatty acid synthase  n C181 | 4 H+ + Hexadecanoate (n-C16:0) + Malonyl CoA + 3 NADPH + O2 → CO2 + CoA + 3 H2O + 3 NADP+ + Octadecenoate (n-C18:1) | cytosol | - | k141_20_43 and k141_51_6 | -
FAO10 | ATP + 9 CoA + 7 FAD + 8 H2O + 8 NAD+ + Octadecenoate (n-C18:1) → 9 Acetyl-CoA + AMP + 7 FADH2 + 8 H+ + 8 NADH + Diphosphate | cytosol | - | k141_16_70 | -
Fatty acid synthase  n C161 | 4 H+ + Malonyl CoA + 3 NADPH + O2 + Tetradecanoate (n-C14:0) → CO2 + CoA + 3 H2O + Hexadecenoate (n-C16:1) + 3 NADP+ | cytosol | - | k141_20_43 and k141_51_6 | -
FAO11 | ATP + 8 CoA + 6 FAD + 7 H2O + Hexadecenoate (n-C16:1) + 7 NAD+ → 8 Acetyl-CoA + AMP + 6 FADH2 + 7 H+ + 7 NADH + Diphosphate | cytosol | - | k141_16_70 | -
Long-Chain-Fatty-Acid Coenzyme A Ligase | ATP + CoA + Dodecanoate (n-C12:0) → AMP + Dodecanoyl-CoA (n-C12:0CoA) + Diphosphate | cytosol | - | k141_19_38 or k141_2_62 or k141_3_234 or k141_46_35 or k141_56_77 | -
3 hydroxyacyl CoA dehydrogenase  3 oxo  5Z  dodedecenyl CoA | S 3 hydroxy 5Z dodedecenyl CoA + NAD+ → 3 oxo 5Z dodedecenyl CoA + H+ + NADH | cytosol | - | k141_16_70 | -
Acetyl CoA C acyltransferase  cis dec 3 enoyl CoA  C101d3 | 3 oxo 5Z dodedecenyl CoA + CoA → Acetyl-CoA + 1-decanoyl-CoA | cytosol | - | - | -
Decenyl coa cis trans isomerization  cis dec 3 enoyl CoA | 1-decanoyl-CoA → Trans-Dec-2-enoyl-CoA + H+ | cytosol | - | k141_16_70 | -
3 hydroxyacyl CoA dehydrogenase  3 oxo  5Z  tetradecenyl CoA | 3-hydroxy-(5Z)-dodecenoyl-CoA + NAD+ → 3 oxo 5Z tetradecenyl CoA + H+ + NADH | cytosol | - | k141_16_70 | -
3 hydroxyacyl CoA dehydrogenase  3 oxo  5Z 8Z  tetradec dienyl CoA | S 3 hydroxy 5Z 8Z tetradecedienyl CoA + NAD+ → 3 oxo 5Z 8Z tetradec dienyl CoA + H+ + NADH | cytosol | - | k141_16_70 | -
Acetyl CoA C acyltransferase  cis cis dodedec 3 6 dienoyl CoA | 3 oxo 5Z 8Z tetradec dienyl CoA + CoA → Acetyl-CoA + Cis cis dodedec 3 6 dienoyl CoA | cytosol | - | - | -
Cis trans isomerization  cis trans isomerization  3Z 6Z dodec dienoyl CoA | Cis cis dodedec 3 6 dienoyl CoA → Trans cis dodedec 2 6 dienoyl CoA | cytosol | - | k141_16_70 | -
3 hydroxyacyl CoA dehydrogenase  3 oxo  6Z  dodedecenyl CoA | S 3 hydroxy 6Z dodedecenyl CoA + NAD+ → 3 oxo 6Z dodedecenyl CoA + H+ + NADH | cytosol | - | k141_16_70 | -
Acetyl CoA C acyltransferase  4 cis decenoyl CoA | 3 oxo 6Z dodedecenyl CoA + CoA → Acetyl-CoA + 4 cis decenoyl CoA | cytosol | - | - | -
3 hydroxyacyl CoA dehydrogenase  3 oxo  4Z  decenyl CoA | 3 Hydroxy 4Z decenoyl CoA + NAD+ → 3 oxo 4Z decenoyl CoA + H+ + NADH | cytosol | - | k141_16_70 | -
Palmitoyl Coenzyme A Hydrolase | H2O + Vaccenyl coenzyme A → CoA + H+ + Vaccenic acid | cytosol | - | k141_45_37 | -
Malonyl-CoA Decarboxylase cytoplasmic | H+ + Malonyl CoA → Acetyl-CoA + CO2 | cytosol | 4.1.1.9 | k141_51_7 and k141_51_8 | -
PLCD | H2O + Phosphatidyl 1D myo inositol → 1,2-Diacyl-sn-glycerol (dihexadecanoyl, n-C16:0) + H+ + 1D-myo-Inositol 1-phosphate | cytosol | - | - | -
Fatty acid CoA thioesterase  pentanoate | H2O + Pentanoyl-CoA → CoA + H+ + Pentanoate | cytosol | - | k141_45_37 | -
Fatty acid  CoA ligase  pentanoate | ATP + CoA + Pentanoate → AMP + Diphosphate + Pentanoyl-CoA | cytosol | - | - | -
Fatty acid CoA thioesterase  heptanoate | H2O + Heptanoyl-COA → CoA + H+ + Heptanoate | cytosol | - | k141_45_37 | -
Acyl-CoA synthetase (7:0) | ATP + CoA + Heptanoate → AMP + Heptanoyl-COA + Diphosphate | cytosol | - | k141_3_234 or k141_46_35 | -